The Consensus Genome-Scale Metabolic Model of Yeast (hongzhonglu/digital_cell_course), a genome-scale metabolic model of Saccharomyces cerevisiae S288C: subsystems with one or two reactions

Biotin metabolism
1. 8-amino-7-oxononanoate synthase
   H+ + L-alanine + pimeloyl-CoA => 8-amino-7-oxononanoate + CO2 + CoA  (cytoplasm)
   Evidence: PMID 16269718
   Note: model.S(601,77) curated (PR #222)

Glycosylphosphatidylinositol (gpi)-anchor biosynthesis
1. GPI-anchor assembly, step 2, EC 3.5.1.89
   6-(N-acetyl-alpha-D-glucosaminyl)-1-phosphatidyl-1D-myo-inositol + H2O <=> 6-(alpha-D-glucosaminyl)-1-phosphatidyl-1D-myo-inositol + acetate + H+  (endoplasmic reticulum)
   Genes: GPI12 [YMR281W]
   Evidence: PMID 10085243
   Note: alternative MetaNetX ID MNXR95258 (PR #220) | KEGG ID curated (PR #220)
2. GPI-anchor assembly, step 6, EC 2.-.-.-
   6-O-[alpha-D-mannosyl-(1->4)-alpha-D-glucosaminyl]-O-acyl-1-phosphatidyl-1D-myo-inositol + phosphatidylethanolamine backbone <=> 6-O-{2-O-[(2-aminoethyl)phosphoryl]-alpha-D-mannosyl-(1->4)-alpha-D-glucosaminyl}-O-acyl-1-phosphatidyl-1D-myo-inositol  (endoplasmic reticulum)
   Genes: MCD4 [YKL165C]
   Evidence: PMID 11102867

Transport [e, ce]
1. zymosterol transport
   zymosterol [extracellular] <=> zymosterol [cell envelope]
   Genes: PDR11 [YIL013C] or AUS1 [YOR011W]
   Evidence: PMID 12077145

Propanoate metabolism
1. methylglyoxal synthase
   dihydroxyacetone phosphate => methylglyoxal + phosphate  (cytoplasm)

Superoxide metabolism
1. superoxide:superoxide oxidoreductase, EC 1.15.1.1
   2 H+ + 2 superoxide => hydrogen peroxide + oxygen  (mitochondrion)
   Genes: SOD2 [YHR008C]
   Note: added after new annotation (PR #142) | rxnDirection curated (PR #227)
2. superoxide:superoxide oxidoreductase, EC 1.15.1.1
   2 H+ + 2 superoxide => hydrogen peroxide + oxygen  (cytoplasm)
   Genes: SOD1 [YJR104C]
   Note: added after new annotation (PR #142) | rxnDirection curated (PR #227)

Lipoic acid metabolism
1. Putative lipoate-protein ligase A (EC 6.3.1.20) (Altered inheritance rate of mitochondria protein 22)
   ATP + H+ + (R)-Lipoate => diphosphate + Lipoyl-AMP  (cytoplasm)
   Genes: AIM22 [YJL046W]
   Note: added after new annotation (PR #142)
2. [lipoyl-carrier protein]-L-lysine:lipoate ligase (AMP-forming), EC 6.3.1.20
   ATP + (R)-Lipoate + Apoprotein => AMP + diphosphate + Protein N6-(lipoyl)lysine  (cytoplasm)
   Genes: AIM22 [YJL046W]
   Note: added after new annotation (PR #142)

Ascorbate and aldarate metabolism
1. D-Glucuronolactone:NAD+ oxidoreductase, EC 1.2.1.3
   2 H2O + NAD + D-Glucuronolactone => 3 H+ + NADH + D-Glucarate  (cytoplasm)
   Genes: HFD1 [YMR110C]
   Note: added after new annotation (PR #142) | rxnDirection curated (PR #227)
2. 4-Trimethylammoniobutanal:NAD+ 1-oxidoreductase; 4-Trimethylammoniobutanal:NAD+ oxidoreductase, EC 1.2.1.3
   H2O + NAD + 4-Trimethylammoniobutanal <=> 2 H+ + NADH + 4-Trimethylammoniobutanoate  (cytoplasm)
   Genes: HFD1 [YMR110C]
   Note: added after new annotation (PR #142) | model.S(601,3658) curated (PR #222)

Insect hormone biosynthesis
1. farnesal:NAD+ oxidoreductase, EC 1.2.1.3
   H2O + NAD + 2-trans,6-trans-Farnesal <=> 2 H+ + NADH + Farnesoic acid  (cytoplasm)
   Genes: HFD1 [YMR110C]
   Note: added after new annotation (PR #142) | model.S(601,3668) curated (PR #222)

Taurine and hypotaurine metabolism
1. alkaline phosphatase, EC 3.1.3.-
   H2O + cysteamine S-phosphate => phosphate + cysteamine  (cytoplasm)
   Note: added after the Biolog update (PR #149); rhea:37251;cysteamine S-phosphate_P Source
2. Cysteamine:oxygen oxidoreductase, EC 1.13.11.19
   oxygen + cysteamine => H+ + hypotaurine  (cytoplasm)
   Note: added after the Biolog update (PR #149); rhea:14409;cysteamine S-phosphate_P Source